One subsystem of Path2Models BMID000000142307, a genome-scale metabolic model of Bacillus licheniformis (strain DSM 13 / ATCC 14580): 4 reactions and 5 genes.
The model assigns no subsystems; reactions are grouped by the KEGG pathway of their KEGG reaction, so a group may be only a fragment of its pathway. Arrows are two-way because the pipeline did not curate directions.

1. acetaldehyde:NAD+ oxidoreductase (CoA-acetylating), EC 1.2.1.10
   H(+) + NADH(2-) + acetyl-CoA(4-) ⇌ CoA + acetaldehyde + NAD(+)  (intracellular)
   Genes: BLi04290

2. 2-hydroxy-5-methyl-cis,cis-muconic semialdehyde:NAD+ 6-oxidoreductase, EC 1.2.1.32
   H2O + 2-Hydroxy-5-methyl-cis,cis-muconic semialdehyde + NAD(+) ⇌ H(+) + H(+) + NADH(2-) + 2-Hydroxy-5-methyl-cis,cis-muconate  (intracellular)
   Genes: BLi03994

3. 2-Hydroxy-5-methyl-cis,cis-muconate 2-Oxo-5-methyl-cis-muconate isomerase, EC 5.3.2.-
   2-Hydroxy-5-methyl-cis,cis-muconate ⇌ 5-methyl-2-oxo-3-hexene-1,6-dioate  (intracellular)
   Genes: BLi03980 or BLi03992

4. 2-Oxo-5-methyl-cis-muconate carboxy-lyase, EC 4.1.1.77
   H(+) + 5-methyl-2-oxo-3-hexene-1,6-dioate ⇌ CO(2) + 2-Hydroxy-cis-hex-2,4-dienoate  (intracellular)
   Genes: BLi03993

Genes: BLi04290, BLi03994, BLi03980, BLi03992, BLi03993

Subsystem: Xylene degradation